Sulfur cycle - Haloarcula taiwanensis
KEGG pathway hta01320
Organism: Haloarcula taiwanensis (Prokaryotes > Archaea > Methanobacteriota > Haloarcula)
Genes are placed on KEGG's reference pathway by orthology. The organism may not use every step.
Class: Pathway map

## Reactions
3'-Phosphoadenylyl sulfate => Sulfite. Thioredoxin + 3'-Phosphoadenylyl sulfate <=> Thioredoxin disulfide + Sulfite + Adenosine 3',5'-bisphosphate (R02021, EC 1.8.4.8). Catalysed by phosphoadenosine phosphosulfate reductase: BVU17_06375.
Hydrogen sulfide => L-Cysteine. O-Acetyl-L-serine + Hydrogen sulfide <=> L-Cysteine + Acetate (R00897, EC 2.5.1.47). Catalysed by cysteine synthase: BVU17_04345, BVU17_08860.
Links Hydrogen sulfide and Sulfur. Hydrogen sulfide + NAD+ <=> Sulfur + NADH + H+ (R10419, EC 1.8.1.18). Catalysed by CoA-dependent NAD(P)H sulfur oxidoreductase: BVU17_15620.
Links Hydrogen sulfide and Sulfur. Hydrogen sulfide + NADP+ <=> Sulfur + NADPH + H+ (R10438, EC 1.8.1.18). Catalysed by CoA-dependent NAD(P)H sulfur oxidoreductase: BVU17_15620.

## Modules complete in this genome
Cysteine biosynthesis, serine => cysteine (M00021)
Sulfur reduction, sulfur => sulfide (M00986)
